Cardiolipin Biosynthesis CL(8:0/18:2(9Z,11Z)/19:0/23:0) (SMP0701795)

Organism: Rattus norvegicus
Category: Metabolite Pathway / Metabolic
Propagated by homology from SMP0241840

Summary
Cardiolipin (CL) is an important component of the inner mitochondrial membrane where it constitutes about 20% of the total lipid composition. It is essential for the optimal function of numerous enzymes that are involved in mitochondrial energy metabolism (Wikipedia). Cardiolipin biosynthesis occurs mainly in the mitochondria, but there also exists an alternative synthesis route for CDP-diacylglycerol that takes place in the endoplasmic reticulum. This second route may supplement this pathway. All membrane-localized enzymes are coloured dark green in the image. First, dihydroxyacetone phosphate (or glycerone phosphate) from glycolysis is used by the cytosolic enzyme glycerol-3-phosphate dehydrogenase [NAD(+)] to synthesize sn-glycerol 3-phosphate. Second, the mitochondrial outer membrane enzyme glycerol-3-phosphate acyltransferase esterifies an acyl-group to the sn-1 position of sn-glycerol 3-phosphate to form 1-acyl-sn-glycerol 3-phosphate (lysophosphatidic acid or LPA). Third, the enzyme 1-acyl-sn-glycerol-3-phosphate acyltransferase converts LPA into phosphatidic acid (PA or 1,2-diacyl-sn-glycerol 3-phosphate) by esterifying an acyl-group to the sn-2 position of the glycerol backbone. PA is then transferred to the inner mitochondrial membrane to continue cardiolipin synthesis. Fourth, magnesium-dependent phosphatidate cytidylyltransferase catalyzes the conversion of PA into CDP-diacylglycerol. Fifth, CDP-diacylglycerol--glycerol-3-phosphate 3-phosphatidyltransferase synthesizes phosphatidylglycerophosphate (PGP). Sixth, phosphatidylglycerophosphatase and protein-tyrosine phosphatase dephosphorylates PGP to form phosphatidylglycerol (PG). Last, cardiolipin synthase catalyzes the synthesis of cardiolipin by transferring a phosphatidyl group from a second CDP-diacylglycerol to PG. It requires a divalent metal cation cofactor.

References
PMID 15057822, PMID 22673903, PMID 15489334, PMID 15632090